A KEGG organism pathway
Organism: Cutibacterium acnes KPA171202 (Prokaryotes > Bacteria > Actinomycetota > Cutibacterium)
The steps and any description are KEGG's general ones. This genome's genes are matched to them by orthology.

## Reactions
* 5-Oxopentanoate <=> Glutarate. 5-Oxopentanoate + NAD+ + H2O <=> Glutarate + NADH + H+ (R02401, EC 1.2.1.20). Catalysed by succinate-semialdehyde dehydrogenase / glutarate-semialdehyde dehydrogenase: PPA0079.
* Enzyme N6-(dihydrolipoyl)lysine => Enzyme N6-(lipoyl)lysine. Enzyme N6-(dihydrolipoyl)lysine + NAD+ <=> Enzyme N6-(lipoyl)lysine + NADH + H+ (R07618, EC 1.8.1.4). Catalysed by dihydrolipoyl dehydrogenase: PPA1227.
* (2R,5S)-2,5-Diaminohexanoate <=> 2-Amino-5-oxohexanoate. (2R,5S)-2,5-Diaminohexanoate + H2O + NAD+ <=> 2-Amino-5-oxohexanoate + Ammonia + NADH + H+ (R04687, EC 1.4.1.12). Catalysed by 2,4-diaminopentanoate dehydrogenase: PPA2276.
* (2R,5S)-2,5-Diaminohexanoate <=> 2-Amino-5-oxohexanoate. (2R,5S)-2,5-Diaminohexanoate + H2O + NADP+ <=> 2-Amino-5-oxohexanoate + Ammonia + NADPH + H+ (R04688, EC 1.4.1.12). Catalysed by 2,4-diaminopentanoate dehydrogenase: PPA2276.

The pathway described above: Lysine degradation - Cutibacterium acnes KPA171202
KEGG pathway pac00310
Class: Metabolism > Amino acid metabolism
